One subsystem of KB1 (AGStecher/OMM12-Resource), a genome-scale metabolic model of Enterococcus faecalis: 5 reactions and 2 genes.

1. D-mannose-6-phosphate aldose-ketose-isomerase, EC 5.3.1.8
   D-mannose-6-phosphate ⇌ D-fructose-6-phosphate  (cytosol)
   Genes: QQR12916_1
   KEGG R00772; MetaNetX MNXR106679

2. mannitol:NAD+ 1-oxidoreductase, EC 1.1.1.255
   NAD + D-Mannitol ⇌ H+ + NADH + D-Mannose  (cytosol)
   Genes: QQR11326_1
   KEGG R07135; MetaNetX MNXR101676

3. D-mannose-6-phosphate aldose-ketose-isomerase, EC 5.3.1.8
   D-mannose-6-phosphate ⇌ 6-O-phosphonato-beta-D-fructofuranose  (cytosol)
   Genes: QQR12916_1

4. mannitol:NAD+ 1-oxidoreductase, EC 1.1.1.255
   NAD + D-Mannitol ⇌ H+ + NADH + ALPHA-D-MANNOSE  (cytosol)
   Genes: QQR11326_1

5. mannitol:NAD+ 1-oxidoreductase, EC 1.1.1.255
   NAD + D-Mannitol ⇌ H+ + NADH + beta-D-Mannose  (cytosol)
   Genes: QQR11326_1

Subsystem: mannitol degradation II